Transport, periplasmatic in Escherichia coli 2730450 (part 1 of 5)
Subsystem of AGORA2 Escherichia coli 2730450, a genome-scale metabolic model of Escherichia coli 2730450, version 2.01. It holds 1157 reactions.

1. 1,5-Diaminopentane diffusion extracellular to periplasm
   1,5-Diaminopentane [extracellular space] <-> 1,5-Diaminopentane [periplasm]

2. Lysine/Cadaverine antiporter, periplasmatic
   1,5-Diaminopentane [cytosol] + H+ [periplasm] + L-lysine [periplasm] <-> 1,5-Diaminopentane [periplasm] + H+ [cytosol] + L-lysine [cytosol]

3. L-lysine reversible transport via proton symport, periplasmatic
   H+ [periplasm] + L-lysine [periplasm] <-> H+ [cytosol] + L-lysine [cytosol]

4. L-lysine transport out via proton antiport (cytoplasm to extracellular), periplasmatic
   H+ [periplasm] + L-lysine [cytosol] -> H+ [cytosol] + L-lysine [periplasm]

5. L-lysine diffusion extracellular to periplasm
   L-lysine [extracellular space] <-> L-lysine [periplasm]

6. 1,5-Diaminopentane (cadaverine) export, periplasmatic
   1,5-Diaminopentane [cytosol] -> 1,5-Diaminopentane [periplasm]

7. 1-hydroxy S-ibuprofen-glucuronide diffusion extracellular to periplasm
   1-hydroxy S-ibuprofen-glucuronide [extracellular space] <-> 1-hydroxy S-ibuprofen-glucuronide [periplasm]

8. Glucuronate transport in via proton symport (in),1-hydroxy S-ibuprofen-glucuronide, periplasmatic
   1-hydroxy S-ibuprofen-glucuronide [periplasm] + H+ [periplasm] -> 1-hydroxy S-ibuprofen-glucuronide [cytosol] + H+ [cytosol]

9. beta-glucuronidase reaction product export,1-hydroxy S-ibuprofen, periplasmatic
   1-hydroxy S-ibuprofen [cytosol] -> 1-hydroxy S-ibuprofen [periplasm]

10. 1-hydroxy S-ibuprofen diffusion extracellular to periplasm
   1-hydroxy S-ibuprofen [extracellular space] <-> 1-hydroxy S-ibuprofen [periplasm]

11. 1-OH-midazolam-glucuronide diffusion extracellular to periplasm
   1-OH-midazolam-glucuronide [extracellular space] <-> 1-OH-midazolam-glucuronide [periplasm]

12. Glucuronate transport in via proton symport 1-OH-midazolam-glucuronide, periplasmatic
   1-OH-midazolam-glucuronide [periplasm] + H+ [periplasm] -> 1-OH-midazolam-glucuronide [cytosol] + H+ [cytosol]

13. beta-glucuronidase reaction product export 1-OH-midazolam, periplasmatic
   1-OH-midazolam [cytosol] -> 1-OH-midazolam [periplasm]

14. 1-OH-midazolam diffusion extracellular to periplasm
   1-OH-midazolam [extracellular space] <-> 1-OH-midazolam [periplasm]

15. 2-Dehydro-3-deoxy-D-gluconate diffusion extracellular to periplasm
   2-Dehydro-3-deoxy-D-gluconate [extracellular space] <-> 2-Dehydro-3-deoxy-D-gluconate [periplasm]

16. 2-dehydro-3-deoxy-D-gluconate transport via proton symport, reversible, periplasmatic
   2-Dehydro-3-deoxy-D-gluconate [periplasm] + H+ [periplasm] <-> 2-Dehydro-3-deoxy-D-gluconate [cytosol] + H+ [cytosol]

17. 2-Demethylmenaquinone 8 diffusion extracellular to periplasm
   2-Demethylmenaquinone 8 [extracellular space] <-> 2-Demethylmenaquinone 8 [periplasm]

18. 2-Demethylmenaquinone 8 uptake via ABC transporter, periplasmatic
   2-Demethylmenaquinone 8 [periplasm] + ATP [cytosol] + H2O [cytosol] -> 2-Demethylmenaquinone 8 [cytosol] + ADP [cytosol] + H+ [cytosol] + phosphate [cytosol]

19. 2-hydroxy-atorvastatin-acyl-glucuronide diffusion extracellular to periplasm
   2-hydroxy-atorvastatin-acyl-glucuronide [extracellular space] <-> 2-hydroxy-atorvastatin-acyl-glucuronide [periplasm]

20. Glucuronate transport in via proton symport 2-hydroxy-atorvastatin-acyl-glucuronide, periplasmatic
   2-hydroxy-atorvastatin-acyl-glucuronide [periplasm] + H+ [periplasm] -> 2-hydroxy-atorvastatin-acyl-glucuronide [cytosol] + H+ [cytosol]

21. beta-glucuronidase reaction product export 2-hydroxy-atorvastatin-acid / ortho-hydroxy-atorvastatin acid, periplasmatic
   2-hydroxy-atorvastatin-acid / ortho-hydroxy-atorvastatin acid [cytosol] -> 2-hydroxy-atorvastatin-acid / ortho-hydroxy-atorvastatin acid [periplasm]

22. 2-hydroxy-atorvastatin-acid / ortho-hydroxy-atorvastatin acid diffusion extracellular to periplasm
   2-hydroxy-atorvastatin-acid / ortho-hydroxy-atorvastatin acid [extracellular space] <-> 2-hydroxy-atorvastatin-acid / ortho-hydroxy-atorvastatin acid [periplasm]

23. 2-hydroxy-atorvastatin-lactone-glucuronide diffusion extracellular to periplasm
   2-hydroxy-atorvastatin-lactone-glucuronide [extracellular space] <-> 2-hydroxy-atorvastatin-lactone-glucuronide [periplasm]

24. Glucuronate transport in via proton symport 2-hydroxy-atorvastatin-lactone-glucuronide, periplasmatic
   2-hydroxy-atorvastatin-lactone-glucuronide [periplasm] + H+ [periplasm] -> 2-hydroxy-atorvastatin-lactone-glucuronide [cytosol] + H+ [cytosol]

25. beta-glucuronidase reaction product export 2-hydroxy-atorvastatin-lactone / ortho-hydroxy-atorvastatin lactone, periplasmatic
   2-hydroxy-atorvastatin-lactone / ortho-hydroxy-atorvastatin lactone [cytosol] -> 2-hydroxy-atorvastatin-lactone / ortho-hydroxy-atorvastatin lactone [periplasm]

26. 2-hydroxy-atorvastatin-lactone / ortho-hydroxy-atorvastatin lactone diffusion extracellular to periplasm
   2-hydroxy-atorvastatin-lactone / ortho-hydroxy-atorvastatin lactone [extracellular space] <-> 2-hydroxy-atorvastatin-lactone / ortho-hydroxy-atorvastatin lactone [periplasm]

27. 2-hydroxy S-ibuprofen-glucuronide diffusion extracellular to periplasm
   2-hydroxy S-ibuprofen-glucuronide [extracellular space] <-> 2-hydroxy S-ibuprofen-glucuronide [periplasm]

28. Glucuronate transport in via proton symport (in),2-hydroxy S-ibuprofen-glucuronide, periplasmatic
   2-hydroxy S-ibuprofen-glucuronide [periplasm] + H+ [periplasm] -> 2-hydroxy S-ibuprofen-glucuronide [cytosol] + H+ [cytosol]

29. beta-glucuronidase reaction product export,2-hydroxy-S-ibuprofen, periplasmatic
   2-hydroxy-S-ibuprofen [cytosol] -> 2-hydroxy-S-ibuprofen [periplasm]

30. 2-hydroxy-S-ibuprofen diffusion extracellular to periplasm
   2-hydroxy-S-ibuprofen [extracellular space] <-> 2-hydroxy-S-ibuprofen [periplasm]

31. 2-Hydroxyphenylacetate diffusion extracellular to periplasm
   2-Hydroxyphenylacetate [extracellular space] <-> 2-Hydroxyphenylacetate [periplasm]

32. 2-Hydroxyphenylacetate transport in via proton symport reversible, periplasmatic
   2-Hydroxyphenylacetate [periplasm] + H+ [periplasm] <-> 2-Hydroxyphenylacetate [cytosol] + H+ [cytosol]

33. 2-Oxobutanoate diffusion extracellular to periplasm
   2-Oxobutanoate [extracellular space] <-> 2-Oxobutanoate [periplasm]

34. 2-Oxobutanoate transport via proton symport, reversible, periplasmatic
   2-Oxobutanoate [periplasm] + H+ [periplasm] <-> 2-Oxobutanoate [cytosol] + H+ [cytosol]

35. 2-Hydroxy Carbamazepine Glucuronide diffusion extracellular to periplasm
   2-Hydroxy Carbamazepine Glucuronide [extracellular space] <-> 2-Hydroxy Carbamazepine Glucuronide [periplasm]

36. Glucuronate transport in via proton symport 2-Hydroxy Carbamazepine Glucuronide, periplasmatic
   2-Hydroxy Carbamazepine Glucuronide [periplasm] + H+ [periplasm] -> 2-Hydroxy Carbamazepine Glucuronide [cytosol] + H+ [cytosol]

37. beta-glucuronidase reaction product export 2-Hydroxycarbamazepine, periplasmatic
   2-Hydroxycarbamazepine [cytosol] -> 2-Hydroxycarbamazepine [periplasm]

38. 2-Hydroxycarbamazepine diffusion extracellular to periplasm
   2-Hydroxycarbamazepine [extracellular space] <-> 2-Hydroxycarbamazepine [periplasm]

39. 2-Hydroxymetronidazole Glucuronide diffusion extracellular to periplasm
   2-Hydroxymetronidazole Glucuronide [extracellular space] <-> 2-Hydroxymetronidazole Glucuronide [periplasm]

40. Glucuronate transport in via proton symport 2-Hydroxymetronidazole Glucuronide, periplasmatic
   2-Hydroxymetronidazole Glucuronide [periplasm] + H+ [periplasm] -> 2-Hydroxymetronidazole Glucuronide [cytosol] + H+ [cytosol]

41. beta-glucuronidase reaction product export 2-Hydroxymetronidazole, periplasmatic
   2-Hydroxymetronidazole [cytosol] -> 2-Hydroxymetronidazole [periplasm]

42. 2-Hydroxymetronidazole diffusion extracellular to periplasm
   2-Hydroxymetronidazole [extracellular space] <-> 2-Hydroxymetronidazole [periplasm]

43. L-dopa diffusion extracellular to periplasm
   L-dopa [extracellular space] <-> L-dopa [periplasm]

44. L-Dopa/Dopamine antiport, periplasmatic
   L-dopa [periplasm] + Dopamine [cytosol] <-> L-dopa [cytosol] + Dopamine [periplasm]

45. Dopamine diffusion extracellular to periplasm
   Dopamine [extracellular space] <-> Dopamine [periplasm]

46. 3-hydroxy S-ibuprofen-glucuronide diffusion extracellular to periplasm
   3-hydroxy S-ibuprofen-glucuronide [extracellular space] <-> 3-hydroxy S-ibuprofen-glucuronide [periplasm]

47. Glucuronate transport in via proton symport (in),3-hydroxy S-ibuprofen-glucuronide, periplasmatic
   3-hydroxy S-ibuprofen-glucuronide [periplasm] + H+ [periplasm] -> 3-hydroxy S-ibuprofen-glucuronide [cytosol] + H+ [cytosol]

48. beta-glucuronidase reaction product export,3-hydroxy S-ibuprofen, periplasmatic
   3-hydroxy S-ibuprofen [cytosol] -> 3-hydroxy S-ibuprofen [periplasm]

49. 3-hydroxy S-ibuprofen diffusion extracellular to periplasm
   3-hydroxy S-ibuprofen [extracellular space] <-> 3-hydroxy S-ibuprofen [periplasm]

50. beta-glucuronidase reaction product export 3-methoxy-acetaminophen, periplasmatic
   3-methoxy-acetaminophen [cytosol] -> 3-methoxy-acetaminophen [periplasm]

51. 3-methoxy-acetaminophen diffusion extracellular to periplasm
   3-methoxy-acetaminophen [extracellular space] <-> 3-methoxy-acetaminophen [periplasm]

52. 3-Hydroxy Carbamazepine Glucuronide diffusion extracellular to periplasm
   3-Hydroxy Carbamazepine Glucuronide [extracellular space] <-> 3-Hydroxy Carbamazepine Glucuronide [periplasm]

53. Glucuronate transport in via proton symport 3-Hydroxy Carbamazepine Glucuronide, periplasmatic
   3-Hydroxy Carbamazepine Glucuronide [periplasm] + H+ [periplasm] -> 3-Hydroxy Carbamazepine Glucuronide [cytosol] + H+ [cytosol]

54. beta-glucuronidase reaction product export 3-Hydroxycarbamazepine, periplasmatic
   3-Hydroxycarbamazepine [cytosol] -> 3-Hydroxycarbamazepine [periplasm]

55. 3-Hydroxycarbamazepine diffusion extracellular to periplasm
   3-Hydroxycarbamazepine [extracellular space] <-> 3-Hydroxycarbamazepine [periplasm]

56. 3-Hydroxydesloratadine Glucuronide diffusion extracellular to periplasm
   3-Hydroxydesloratadine Glucuronide [extracellular space] <-> 3-Hydroxydesloratadine Glucuronide [periplasm]

57. Glucuronate transport in via proton symport 3-Hydroxydesloratadine Glucuronide, periplasmatic
   3-Hydroxydesloratadine Glucuronide [periplasm] + H+ [periplasm] -> 3-Hydroxydesloratadine Glucuronide [cytosol] + H+ [cytosol]

58. beta-glucuronidase reaction product export 3-Hydroxydesloratadine, periplasmatic
   3-Hydroxydesloratadine [cytosol] -> 3-Hydroxydesloratadine [periplasm]

59. 3-Hydroxydesloratadine diffusion extracellular to periplasm
   3-Hydroxydesloratadine [extracellular space] <-> 3-Hydroxydesloratadine [periplasm]

60. 3-Hydroxy N-Desethylamiodarone Glucuronide (3-Hydroxy_MDEA_Glc) (M15) diffusion extracellular to periplasm
   3-Hydroxy N-Desethylamiodarone Glucuronide (3-Hydroxy_MDEA_Glc) (M15) [extracellular space] <-> 3-Hydroxy N-Desethylamiodarone Glucuronide (3-Hydroxy_MDEA_Glc) (M15) [periplasm]

61. Glucuronate transport in via proton symport 3-Hydroxy N-Desethylamiodarone Glucuronide (3-Hydroxy_MDEA_Glc) (M15), periplasmatic
   3-Hydroxy N-Desethylamiodarone Glucuronide (3-Hydroxy_MDEA_Glc) (M15) [periplasm] + H+ [periplasm] -> 3-Hydroxy N-Desethylamiodarone Glucuronide (3-Hydroxy_MDEA_Glc) (M15) [cytosol] + H+ [cytosol]

62. beta-glucuronidase reaction product export 3-Hydroxy N-Desethylamiodarone (3-Hydroxy_MDEA) (M8), periplasmatic
   3-Hydroxy N-Desethylamiodarone (3-Hydroxy_MDEA) (M8) [cytosol] -> 3-Hydroxy N-Desethylamiodarone (3-Hydroxy_MDEA) (M8) [periplasm]

63. 3-Hydroxy N-Desethylamiodarone (3-Hydroxy_MDEA) (M8) diffusion extracellular to periplasm
   3-Hydroxy N-Desethylamiodarone (3-Hydroxy_MDEA) (M8) [extracellular space] <-> 3-Hydroxy N-Desethylamiodarone (3-Hydroxy_MDEA) (M8) [periplasm]

64. 3-Hydroxymorphinan O-Glucuronide diffusion extracellular to periplasm
   3-Hydroxymorphinan O-Glucuronide [extracellular space] <-> 3-Hydroxymorphinan O-Glucuronide [periplasm]

65. Glucuronate transport in via proton symport 3-Hydroxymorphinan O-Glucuronide, periplasmatic
   3-Hydroxymorphinan O-Glucuronide [periplasm] + H+ [periplasm] -> 3-Hydroxymorphinan O-Glucuronide [cytosol] + H+ [cytosol]

66. beta-glucuronidase reaction product export 3-Hydroxymorphinan, periplasmatic
   3-Hydroxymorphinan [cytosol] -> 3-Hydroxymorphinan [periplasm]

67. 3-Hydroxymorphinan diffusion extracellular to periplasm
   3-Hydroxymorphinan [extracellular space] <-> 3-Hydroxymorphinan [periplasm]

68. 4-Aminobutanoate diffusion extracellular to periplasm
   4-Aminobutanoate [extracellular space] <-> 4-Aminobutanoate [periplasm]

69. 4-aminobutyrate reversible transport in via proton symport, irreversible, periplasmatic
   4-Aminobutanoate [periplasm] + H+ [periplasm] -> 4-Aminobutanoate [cytosol] + H+ [cytosol]

70. 4-aminobutyrate/glutamate antiport, periplasmatic
   4-Aminobutanoate [cytosol] + L-glutamate [periplasm] <-> 4-Aminobutanoate [periplasm] + L-glutamate [cytosol]

71. 4-Aminobenzoate diffusion extracellular to periplasm
   4-Aminobenzoate [extracellular space] <-> 4-Aminobenzoate [periplasm]

72. 4-aminobenzoic acid transport via proton symport, periplasmatic
   4-Aminobenzoate [periplasm] + H+ [periplasm] -> 4-Aminobenzoate [cytosol] + H+ [cytosol]

73. 4-Dehydroxytempol 1-O-Glucuronide diffusion extracellular to periplasm
   4-Dehydroxytempol 1-O-Glucuronide [extracellular space] <-> 4-Dehydroxytempol 1-O-Glucuronide [periplasm]

74. Glucuronate transport in via proton symport 4-Dehydroxytempol 1-O-Glucuronide, periplasmatic
   4-Dehydroxytempol 1-O-Glucuronide [periplasm] + H+ [periplasm] -> 4-Dehydroxytempol 1-O-Glucuronide [cytosol] + H+ [cytosol]

75. beta-glucuronidase reaction product export 4-Dehydroxytempol, periplasmatic
   4-Dehydroxytempol [cytosol] -> 4-Dehydroxytempol [periplasm]

76. 4-Dehydroxytempol diffusion extracellular to periplasm
   4-Dehydroxytempol [extracellular space] <-> 4-Dehydroxytempol [periplasm]

77. 4-OH-midazolam-glucuronide diffusion extracellular to periplasm
   4-OH-midazolam-glucuronide [extracellular space] <-> 4-OH-midazolam-glucuronide [periplasm]

78. Glucuronate transport in via proton symport 4-OH-midazolam-glucuronide, periplasmatic
   4-OH-midazolam-glucuronide [periplasm] + H+ [periplasm] -> 4-OH-midazolam-glucuronide [cytosol] + H+ [cytosol]

79. beta-glucuronidase reaction product export 4-OH-midazolam, periplasmatic
   4-OH-midazolam [cytosol] -> 4-OH-midazolam [periplasm]

80. 4-OH-midazolam diffusion extracellular to periplasm
   4-OH-midazolam [extracellular space] <-> 4-OH-midazolam [periplasm]

81. 4-Hydroxydiclofenac Glucuronide diffusion extracellular to periplasm
   4-Hydroxydiclofenac Glucuronide [extracellular space] <-> 4-Hydroxydiclofenac Glucuronide [periplasm]

82. Glucuronate transport in via proton symport 4-Hydroxydiclofenac Glucuronide, periplasmatic
   4-Hydroxydiclofenac Glucuronide [periplasm] + H+ [periplasm] -> 4-Hydroxydiclofenac Glucuronide [cytosol] + H+ [cytosol]

83. beta-glucuronidase reaction product export 4-Hydroxydiclofenac, periplasmatic
   4-Hydroxydiclofenac [cytosol] -> 4-Hydroxydiclofenac [periplasm]

84. 4-Hydroxydiclofenac diffusion extracellular to periplasm
   4-Hydroxydiclofenac [extracellular space] <-> 4-Hydroxydiclofenac [periplasm]

85. 4-Hydroxybenzyl Ketoprofen Glucuronide diffusion extracellular to periplasm
   4-Hydroxybenzyl Ketoprofen Glucuronide [extracellular space] <-> 4-Hydroxybenzyl Ketoprofen Glucuronide [periplasm]

86. Glucuronate transport in via proton symport 4-Hydroxybenzyl Ketoprofen Glucuronide, periplasmatic
   4-Hydroxybenzyl Ketoprofen Glucuronide [periplasm] + H+ [periplasm] -> 4-Hydroxybenzyl Ketoprofen Glucuronide [cytosol] + H+ [cytosol]

87. beta-glucuronidase reaction product export 4-Hydroxybenzyl Ketoprofen, periplasmatic
   4-Hydroxybenzyl Ketoprofen [cytosol] -> 4-Hydroxybenzyl Ketoprofen [periplasm]

88. 4-Hydroxybenzyl Ketoprofen diffusion extracellular to periplasm
   4-Hydroxybenzyl Ketoprofen [extracellular space] <-> 4-Hydroxybenzyl Ketoprofen [periplasm]

89. 4-Hydroxy Levamisole Glucuronide diffusion extracellular to periplasm
   4-Hydroxy Levamisole Glucuronide [extracellular space] <-> 4-Hydroxy Levamisole Glucuronide [periplasm]

90. Glucuronate transport in via proton symport 4-Hydroxy Levamisole Glucuronide, periplasmatic
   4-Hydroxy Levamisole Glucuronide [periplasm] + H+ [periplasm] -> 4-Hydroxy Levamisole Glucuronide [cytosol] + H+ [cytosol]

91. beta-glucuronidase reaction product export 4-Hydroxy Levamisole (M1), periplasmatic
   4-Hydroxy Levamisole (M1) [cytosol] -> 4-Hydroxy Levamisole (M1) [periplasm]

92. 4-Hydroxy Levamisole (M1) diffusion extracellular to periplasm
   4-Hydroxy Levamisole (M1) [extracellular space] <-> 4-Hydroxy Levamisole (M1) [periplasm]

93. 4-Hydroxymethamphetamine Glucuronide diffusion extracellular to periplasm
   4-Hydroxymethamphetamine Glucuronide [extracellular space] <-> 4-Hydroxymethamphetamine Glucuronide [periplasm]

94. Glucuronate transport in via proton symport 4-Hydroxymethamphetamine Glucuronide, periplasmatic
   4-Hydroxymethamphetamine Glucuronide [periplasm] + H+ [periplasm] -> 4-Hydroxymethamphetamine Glucuronide [cytosol] + H+ [cytosol]

95. beta-glucuronidase reaction product export 4-Hydroxymethamphetamine, periplasmatic
   4-Hydroxymethamphetamine [cytosol] -> 4-Hydroxymethamphetamine [periplasm]

96. 4-Hydroxymethamphetamine diffusion extracellular to periplasm
   4-Hydroxymethamphetamine [extracellular space] <-> 4-Hydroxymethamphetamine [periplasm]

97. 4-Hydroxypropranolol Glucuronide diffusion extracellular to periplasm
   4-Hydroxypropranolol Glucuronide [extracellular space] <-> 4-Hydroxypropranolol Glucuronide [periplasm]

98. Glucuronate transport in via proton symport 4-Hydroxypropranolol Glucuronide, periplasmatic
   4-Hydroxypropranolol Glucuronide [periplasm] + H+ [periplasm] -> 4-Hydroxypropranolol Glucuronide [cytosol] + H+ [cytosol]

99. beta-glucuronidase reaction product export 4-Hydroxypropanolol, periplasmatic
   4-Hydroxypropanolol [cytosol] -> 4-Hydroxypropanolol [periplasm]

100. 4-Hydroxypropanolol diffusion extracellular to periplasm
   4-Hydroxypropanolol [extracellular space] <-> 4-Hydroxypropanolol [periplasm]

101. 4-Hydroxy Triazolam Glucuronide diffusion extracellular to periplasm
   4-Hydroxy Triazolam Glucuronide [extracellular space] <-> 4-Hydroxy Triazolam Glucuronide [periplasm]

102. Glucuronate transport in via proton symport 4-Hydroxy Triazolam Glucuronide, periplasmatic
   4-Hydroxy Triazolam Glucuronide [periplasm] + H+ [periplasm] -> 4-Hydroxy Triazolam Glucuronide [cytosol] + H+ [cytosol]

103. beta-glucuronidase reaction product export 4-Hydroxytriazolam, periplasmatic
   4-Hydroxytriazolam [cytosol] -> 4-Hydroxytriazolam [periplasm]

104. 4-Hydroxytriazolam diffusion extracellular to periplasm
   4-Hydroxytriazolam [extracellular space] <-> 4-Hydroxytriazolam [periplasm]

105. 4-Hydroxyvoriconazole Glucuronide diffusion extracellular to periplasm
   4-Hydroxyvoriconazole Glucuronide [extracellular space] <-> 4-Hydroxyvoriconazole Glucuronide [periplasm]

106. Glucuronate transport in via proton symport 4-Hydroxyvoriconazole Glucuronide, periplasmatic
   4-Hydroxyvoriconazole Glucuronide [periplasm] + H+ [periplasm] -> 4-Hydroxyvoriconazole Glucuronide [cytosol] + H+ [cytosol]

107. beta-glucuronidase reaction product export 4-Hydroxyvoriconazole, periplasmatic
   4-Hydroxyvoriconazole [cytosol] -> 4-Hydroxyvoriconazole [periplasm]

108. 4-Hydroxyvoriconazole diffusion extracellular to periplasm
   4-Hydroxyvoriconazole [extracellular space] <-> 4-Hydroxyvoriconazole [periplasm]

109. 5-aminosalicylic acid (Mesalamine) diffusion extracellular to periplasm
   5-Aminosalicylic Acid (Mesalamine) [extracellular space] <-> 5-Aminosalicylic Acid (Mesalamine) [periplasm]

110. 5-aminosalicylic acid permease, periplasmatic
   5-Aminosalicylic Acid (Mesalamine) [periplasm] <-> 5-Aminosalicylic Acid (Mesalamine) [cytosol]

111. 5-Fluorouracil diffusion extracellular to periplasm
   5-Fluorouracil [extracellular space] <-> 5-Fluorouracil [periplasm]

112. 5-Fluorouracil transport via Faciliated Diffusion, periplasmatic
   5-Fluorouracil [periplasm] <-> 5-Fluorouracil [cytosol]

113. 5-Methyltetrahydrofolate diffusion extracellular to periplasm
   5-Methyltetrahydrofolate [extracellular space] <-> 5-Methyltetrahydrofolate [periplasm]

114. 5-hydroxy-fluvastatin-glucuronide diffusion extracellular to periplasm
   5-hydroxy-fluvastatin-glucuronide [extracellular space] <-> 5-hydroxy-fluvastatin-glucuronide [periplasm]

115. Glucuronate transport in via proton symport 5-hydroxy-fluvastatin-glucuronide, periplasmatic
   5-hydroxy-fluvastatin-glucuronide [periplasm] + H+ [periplasm] -> 5-hydroxy-fluvastatin-glucuronide [cytosol] + H+ [cytosol]

116. beta-glucuronidase reaction product export 5-hydroxy-fluvastatin, periplasmatic
   5-hydroxy-fluvastatin [cytosol] -> 5-hydroxy-fluvastatin [periplasm]

117. 5-hydroxy-fluvastatin diffusion extracellular to periplasm
   5-hydroxy-fluvastatin [extracellular space] <-> 5-hydroxy-fluvastatin [periplasm]

118. 5-Hydroxy-Sulfapyridine-O-Glucuronide diffusion extracellular to periplasm
   5-Hydroxy-Sulfapyridine-O-Glucuronide [extracellular space] <-> 5-Hydroxy-Sulfapyridine-O-Glucuronide [periplasm]

119. Glucuronate transport in via proton symport 5-Hydroxy-Sulfapyridine-O-Glucuronide, periplasmatic
   5-Hydroxy-Sulfapyridine-O-Glucuronide [periplasm] + H+ [periplasm] -> 5-Hydroxy-Sulfapyridine-O-Glucuronide [cytosol] + H+ [cytosol]

120. beta-glucuronidase reaction product export 5-Hydroxy-Sulfapyridine, periplasmatic
   5-Hydroxy-Sulfapyridine [cytosol] -> 5-Hydroxy-Sulfapyridine [periplasm]

121. 5-Hydroxy-Sulfapyridine diffusion extracellular to periplasm
   5-Hydroxy-Sulfapyridine [extracellular space] <-> 5-Hydroxy-Sulfapyridine [periplasm]

122. 6-beta-OH-gliclazide-glucuronide diffusion extracellular to periplasm
   6-beta-OH-gliclazide-glucuronide [extracellular space] <-> 6-beta-OH-gliclazide-glucuronide [periplasm]

123. Glucuronate transport in via proton symport 6-beta-OH-gliclazide-glucuronide, periplasmatic
   6-beta-OH-gliclazide-glucuronide [periplasm] + H+ [periplasm] -> 6-beta-OH-gliclazide-glucuronide [cytosol] + H+ [cytosol]

124. beta-glucuronidase reaction product export 6-beta-OH-gliclazide, periplasmatic
   6-beta-OH-gliclazide [cytosol] -> 6-beta-OH-gliclazide [periplasm]

125. 6-beta-OH-gliclazide diffusion extracellular to periplasm
   6-beta-OH-gliclazide [extracellular space] <-> 6-beta-OH-gliclazide [periplasm]

126. 6-hydroxy-fluvastatin-glucuronide diffusion extracellular to periplasm
   6-hydroxy-fluvastatin-glucuronide [extracellular space] <-> 6-hydroxy-fluvastatin-glucuronide [periplasm]

127. Glucuronate transport in via proton symport 6-hydroxy-fluvastatin-glucuronide, periplasmatic
   6-hydroxy-fluvastatin-glucuronide [periplasm] + H+ [periplasm] -> 6-hydroxy-fluvastatin-glucuronide [cytosol] + H+ [cytosol]

128. beta-glucuronidase reaction product export 6-hydroxy-fluvastatin, periplasmatic
   6-hydroxy-fluvastatin [cytosol] -> 6-hydroxy-fluvastatin [periplasm]

129. 6-hydroxy-fluvastatin diffusion extracellular to periplasm
   6-hydroxy-fluvastatin [extracellular space] <-> 6-hydroxy-fluvastatin [periplasm]

130. 7-Aminoclonazepam diffusion extracellular to periplasm
   7-Aminoclonazepam [extracellular space] <-> 7-Aminoclonazepam [periplasm]

131. 7-beta-OH-gliclazide-glucuronide diffusion extracellular to periplasm
   7-beta-OH-gliclazide-glucuronide [extracellular space] <-> 7-beta-OH-gliclazide-glucuronide [periplasm]

132. Glucuronate transport in via proton symport (in),7-beta-OH-gliclazide-glucuronide, periplasmatic
   7-beta-OH-gliclazide-glucuronide [periplasm] + H+ [periplasm] -> 7-beta-OH-gliclazide-glucuronide [cytosol] + H+ [cytosol]

133. beta-glucuronidase reaction product export,7-beta-OH-gliclazide, periplasmatic
   7-beta-OH-gliclazide [cytosol] -> 7-beta-OH-gliclazide [periplasm]

134. 7-beta-OH-gliclazide diffusion extracellular to periplasm
   7-beta-OH-gliclazide [extracellular space] <-> 7-beta-OH-gliclazide [periplasm]

135. 7-Dehydrochenodeoxycholate diffusion extracellular to periplasm
   7-Dehydrochenodeoxycholate [extracellular space] <-> 7-Dehydrochenodeoxycholate [periplasm]

136. 3alpha,12alpha-Dihydroxy-7-oxo-5beta-cholanate diffusion extracellular to periplasm
   3alpha,12alpha-Dihydroxy-7-oxo-5beta-cholanate [extracellular space] <-> 3alpha,12alpha-Dihydroxy-7-oxo-5beta-cholanate [periplasm]

137. Bile acid transport, 7-Dehydrocholate, periplasmatic
   3alpha,12alpha-Dihydroxy-7-oxo-5beta-cholanate [periplasm] + H+ [periplasm] <-> 3alpha,12alpha-Dihydroxy-7-oxo-5beta-cholanate [cytosol] + H+ [cytosol]

138. 7-hydroxy-Efavirenz Glucuronide diffusion extracellular to periplasm
   7-hydroxy-Efavirenz Glucuronide [extracellular space] <-> 7-hydroxy-Efavirenz Glucuronide [periplasm]

139. Glucuronate transport in via proton symport 7-hydroxy-Efavirenz Glucuronide, periplasmatic
   7-hydroxy-Efavirenz Glucuronide [periplasm] + H+ [periplasm] -> 7-hydroxy-Efavirenz Glucuronide [cytosol] + H+ [cytosol]

140. beta-glucuronidase reaction product export 7-hydroxy-Efavirenz, periplasmatic
   7-hydroxy-Efavirenz [cytosol] -> 7-hydroxy-Efavirenz [periplasm]

141. 7-hydroxy-Efavirenz diffusion extracellular to periplasm
   7-hydroxy-Efavirenz [extracellular space] <-> 7-hydroxy-Efavirenz [periplasm]

142. 8,14-Dihydroxyefavirenz Glucuronide diffusion extracellular to periplasm
   8,14-Dihydroxyefavirenz Glucuronide [extracellular space] <-> 8,14-Dihydroxyefavirenz Glucuronide [periplasm]

143. Glucuronate transport in via proton symport 8 14-Dihydroxyefavirenz Glucuronide, periplasmatic
   8,14-Dihydroxyefavirenz Glucuronide [periplasm] + H+ [periplasm] -> 8,14-Dihydroxyefavirenz Glucuronide [cytosol] + H+ [cytosol]

144. beta-glucuronidase reaction product export 8 14-Dihydroxyefavirenz, periplasmatic
   8,14-Dihydroxyefavirenz [cytosol] -> 8,14-Dihydroxyefavirenz [periplasm]

145. 8,14-Dihydroxyefavirenz diffusion extracellular to periplasm
   8,14-Dihydroxyefavirenz [extracellular space] <-> 8,14-Dihydroxyefavirenz [periplasm]

146. 8-hydroxy-Efavirenz Glucuronide diffusion extracellular to periplasm
   8-hydroxy-Efavirenz Glucuronide [extracellular space] <-> 8-hydroxy-Efavirenz Glucuronide [periplasm]

147. Glucuronate transport in via proton symport 8-hydroxy-Efavirenz Glucuronide, periplasmatic
   8-hydroxy-Efavirenz Glucuronide [periplasm] + H+ [periplasm] -> 8-hydroxy-Efavirenz Glucuronide [cytosol] + H+ [cytosol]

148. beta-glucuronidase reaction product export 8-hydroxy-Efavirenz, periplasmatic
   8-hydroxy-Efavirenz [cytosol] -> 8-hydroxy-Efavirenz [periplasm]

149. 8-hydroxy-Efavirenz diffusion extracellular to periplasm
   8-hydroxy-Efavirenz [extracellular space] <-> 8-hydroxy-Efavirenz [periplasm]

150. N-Acetyl-5-Aminosalicylic Acid permease, periplasmatic
   N-Acetyl-5-Aminosalicylic Acid [cytosol] <-> N-Acetyl-5-Aminosalicylic Acid [periplasm]

151. N-Acetyl-5-Aminosalicylic Acid diffusion extracellular to periplasm
   N-Acetyl-5-Aminosalicylic Acid [extracellular space] <-> N-Acetyl-5-Aminosalicylic Acid [periplasm]

152. acetoacetate diffusion extracellular to periplasm
   Acetoacetate [extracellular space] <-> Acetoacetate [periplasm]

153. Acetoacetate Transport via Proton Symport, periplasmatic
   Acetoacetate [periplasm] + H+ [periplasm] <-> Acetoacetate [cytosol] + H+ [cytosol]

154. acetaldehyde diffusion extracellular to periplasm
   Acetaldehyde [extracellular space] <-> Acetaldehyde [periplasm]

155. Acetaldehyde Reversible Transport, periplasmatic
   Acetaldehyde [periplasm] <-> Acetaldehyde [cytosol]

156. N-acetyl-D-glucosamine diffusion extracellular to periplasm
   N-acetyl-D-glucosamine [extracellular space] <-> N-acetyl-D-glucosamine [periplasm]

157. N-Acetyl-D-glucosamine transport via PEP:Pyr PTS, periplasmatic
   N-acetyl-D-glucosamine [periplasm] + Phosphoenolpyruvate [cytosol] -> N-acetyl-D-glucosamine 6-phosphate(2-) [cytosol] + Pyruvate [cytosol]

158. N-Acetylisoniazid permease, periplasmatic
   N-Acetylisoniazid [cytosol] <-> N-Acetylisoniazid [periplasm]

159. N-Acetylisoniazid diffusion extracellular to periplasm
   N-Acetylisoniazid [extracellular space] <-> N-Acetylisoniazid [periplasm]

160. Acetaminophen glucuronide diffusion extracellular to periplasm
   Acetaminophen glucuronide [extracellular space] <-> Acetaminophen glucuronide [periplasm]

161. Glucuronate transport in via proton symport Acetaminophen glucuronide, periplasmatic
   Acetaminophen glucuronide [periplasm] + H+ [periplasm] -> Acetaminophen glucuronide [cytosol] + H+ [cytosol]

162. Acetaminophen Glucuronide diffusion extracellular to periplasm
   Acetaminophen Glucuronide [extracellular space] <-> Acetaminophen Glucuronide [periplasm]

163. Glucuronate transport in via proton symport Acetaminophen Glucuronide, periplasmatic
   Acetaminophen Glucuronide [periplasm] + H+ [periplasm] -> Acetaminophen Glucuronide [cytosol] + H+ [cytosol]

164. beta-glucuronidase reaction product export Acetaminophen, periplasmatic
   acetaminophen/ paracetamol [cytosol] -> acetaminophen/ paracetamol [periplasm]

165. acetaminophen/ paracetamol diffusion extracellular to periplasm
   acetaminophen/ paracetamol [extracellular space] <-> acetaminophen/ paracetamol [periplasm]

166. Acetyl 4-Aminobenzoylglycine Glucuronide diffusion extracellular to periplasm
   Acetyl 4-Aminobenzoylglycine Glucuronide [extracellular space] <-> Acetyl 4-Aminobenzoylglycine Glucuronide [periplasm]

167. Glucuronate transport in via proton symport Acetyl 4-Aminobenzoylglycine Glucuronide, periplasmatic
   Acetyl 4-Aminobenzoylglycine Glucuronide [periplasm] + H+ [periplasm] -> Acetyl 4-Aminobenzoylglycine Glucuronide [cytosol] + H+ [cytosol]

168. beta-glucuronidase reaction product export Acetyl 4-Aminobenzoylglycine, periplasmatic
   Acetyl 4-Aminobenzoylglycine [cytosol] -> Acetyl 4-Aminobenzoylglycine [periplasm]

169. Acetyl 4-Aminobenzoylglycine diffusion extracellular to periplasm
   Acetyl 4-Aminobenzoylglycine [extracellular space] <-> Acetyl 4-Aminobenzoylglycine [periplasm]

170. acetate diffusion extracellular to periplasm
   Acetate [extracellular space] <-> Acetate [periplasm]

171. acetate transporter, periplasmatic
   Acetate [periplasm] <-> Acetate [cytosol]

172. Adenosine diffusion extracellular to periplasm
   Adenosine [extracellular space] <-> Adenosine [periplasm]

173. Adenosine Transport Cnt3, periplasmatic
   Adenosine [periplasm] + H+ [periplasm] <-> Adenosine [cytosol] + H+ [cytosol]

174. Adenosylcobalamin diffusion extracellular to periplasm
   Adenosylcobalamin [extracellular space] <-> Adenosylcobalamin [periplasm]

175. Adenosylcobalamin transport via ABC system, periplasmatic
   Adenosylcobalamin [periplasm] + ATP [cytosol] + H2O [cytosol] -> Adenosylcobalamin [cytosol] + ADP [cytosol] + H+ [cytosol] + phosphate [cytosol]

176. Release of B12 by SIMPle Diffusion, periplasmatic
   Adenosylcobalamin [cytosol] -> Adenosylcobalamin [periplasm]

177. 2-Oxoglutarate diffusion extracellular to periplasm
   2-Oxoglutarate [extracellular space] <-> 2-Oxoglutarate [periplasm]

178. 2-oxoglutarate reversible transport via symport, periplasmatic
   2-Oxoglutarate [periplasm] + H+ [periplasm] <-> 2-Oxoglutarate [cytosol] + H+ [cytosol]

179. L-alanyl-L-aspartate diffusion extracellular to periplasm
   L-alanyl-L-aspartate [extracellular space] <-> L-alanyl-L-aspartate [periplasm]

180. L-alanyl-L-aspartate transport via ABC system, periplasmatic
   L-alanyl-L-aspartate [periplasm] + ATP [cytosol] + H2O [cytosol] -> ADP [cytosol] + L-alanyl-L-aspartate [cytosol] + H+ [cytosol] + phosphate [cytosol]

181. L-alanyl-L-glutamine diffusion extracellular to periplasm
   L-alanyl-L-glutamine [extracellular space] <-> L-alanyl-L-glutamine [periplasm]

182. L-alanyl-L-glutamine transport via ABC system, periplasmatic
   L-alanyl-L-glutamine [periplasm] + ATP [cytosol] + H2O [cytosol] -> ADP [cytosol] + L-alanyl-L-glutamine [cytosol] + H+ [cytosol] + phosphate [cytosol]

183. L-alanyl-L-glutamate diffusion extracellular to periplasm
   L-alanyl-L-glutamate [extracellular space] <-> L-alanyl-L-glutamate [periplasm]

184. L-alanyl-L-glutamate transport via ABC system, periplasmatic
   L-alanyl-L-glutamate [periplasm] + ATP [cytosol] + H2O [cytosol] -> ADP [cytosol] + L-alanyl-L-glutamate [cytosol] + H+ [cytosol] + phosphate [cytosol]

185. L-alanylglycine diffusion extracellular to periplasm
   L-alanylglycine [extracellular space] <-> L-alanylglycine [periplasm]

186. L-alanylglycine transport via ABC system, periplasmatic
   L-alanylglycine [periplasm] + ATP [cytosol] + H2O [cytosol] -> ADP [cytosol] + L-alanylglycine [cytosol] + H+ [cytosol] + phosphate [cytosol]

187. L-alanyl-L-histidine diffusion extracellular to periplasm
   L-alanyl-L-histidine [extracellular space] <-> L-alanyl-L-histidine [periplasm]

188. L-alanyl-L-histidine transport via ABC system, periplasmatic
   L-alanyl-L-histidine [periplasm] + ATP [cytosol] + H2O [cytosol] -> ADP [cytosol] + L-alanyl-L-histidine [cytosol] + H+ [cytosol] + phosphate [cytosol]

189. L-alanyl-L-leucine diffusion extracellular to periplasm
   L-alanyl-L-leucine [extracellular space] <-> L-alanyl-L-leucine [periplasm]

190. L-alanyl-L-leucine transport via ABC system, periplasmatic
   L-alanyl-L-leucine [periplasm] + ATP [cytosol] + H2O [cytosol] -> ADP [cytosol] + L-alanyl-L-leucine [cytosol] + H+ [cytosol] + phosphate [cytosol]

191. L-alanyl-L-threonine diffusion extracellular to periplasm
   L-alanyl-L-threonine [extracellular space] <-> L-alanyl-L-threonine [periplasm]

192. L-alanyl-L-threonine transport via ABC system, periplasmatic
   L-alanyl-L-threonine [periplasm] + ATP [cytosol] + H2O [cytosol] -> ADP [cytosol] + L-alanyl-L-threonine [cytosol] + H+ [cytosol] + phosphate [cytosol]

193. D-alanine diffusion extracellular to periplasm
   D-alanine [extracellular space] <-> D-alanine [periplasm]

194. D-Alanine Transport via Proton Symport, periplasmatic
   D-alanine [periplasm] + H+ [periplasm] <-> D-alanine [cytosol] + H+ [cytosol]

195. L-alanine diffusion extracellular to periplasm
   L-alanine [extracellular space] <-> L-alanine [periplasm]

196. Transport of Alanine via Pat4, periplasmatic
   L-alanine [periplasm] <-> L-alanine [cytosol]

197. L-alanine transport in via proton symport, periplasmatic
   L-alanine [periplasm] + H+ [periplasm] -> L-alanine [cytosol] + H+ [cytosol]

198. Allantoin diffusion extracellular to periplasm
   Allantoin [extracellular space] <-> Allantoin [periplasm]

199. Allatoin transport in via proton symport, periplasmatic
   Allantoin [periplasm] + H+ [periplasm] <-> Allantoin [cytosol] + H+ [cytosol]

200. 4-Hydroxyalprazolam Glucuronide diffusion extracellular to periplasm
   4-Hydroxyalprazolam Glucuronide [extracellular space] <-> 4-Hydroxyalprazolam Glucuronide [periplasm]

201. Glucuronate transport in via proton symport 4-Hydroxyalprazolam Glucuronide, periplasmatic
   4-Hydroxyalprazolam Glucuronide [periplasm] + H+ [periplasm] -> 4-Hydroxyalprazolam Glucuronide [cytosol] + H+ [cytosol]

202. beta-glucuronidase reaction product export 4-Hydroxyalprazolam, periplasmatic
   4-Hydroxyalprazolam [cytosol] -> 4-Hydroxyalprazolam [periplasm]

203. 4-Hydroxyalprazolam diffusion extracellular to periplasm
   4-Hydroxyalprazolam [extracellular space] <-> 4-Hydroxyalprazolam [periplasm]

204. Alpha-Hydroxyalprazolam Glucuronide diffusion extracellular to periplasm
   Alpha-Hydroxyalprazolam Glucuronide [extracellular space] <-> Alpha-Hydroxyalprazolam Glucuronide [periplasm]

205. Glucuronate transport in via proton symport Alpha-Hydroxyalprazolam Glucuronide, periplasmatic
   Alpha-Hydroxyalprazolam Glucuronide [periplasm] + H+ [periplasm] -> Alpha-Hydroxyalprazolam Glucuronide [cytosol] + H+ [cytosol]

206. beta-glucuronidase reaction product export Alpha-Hydroxyalprazolam, periplasmatic
   Alpha-Hydroxyalprazolam [cytosol] -> Alpha-Hydroxyalprazolam [periplasm]

207. Alpha-Hydroxyalprazolam diffusion extracellular to periplasm
   Alpha-Hydroxyalprazolam [extracellular space] <-> Alpha-Hydroxyalprazolam [periplasm]

208. Desmethylalfentanil Glucuronide (AM14 Glucuronide) diffusion extracellular to periplasm
   Desmethylalfentanil Glucuronide (AM14 Glucuronide) [extracellular space] <-> Desmethylalfentanil Glucuronide (AM14 Glucuronide) [periplasm]

209. Glucuronate transport in via proton symport Desmethylalfentanil Glucuronide (AM14 Glucuronide), periplasmatic
   Desmethylalfentanil Glucuronide (AM14 Glucuronide) [periplasm] + H+ [periplasm] -> Desmethylalfentanil Glucuronide (AM14 Glucuronide) [cytosol] + H+ [cytosol]

210. beta-glucuronidase reaction product export Desmethylalfentanil (AM14), periplasmatic
   Desmethylalfentanil (AM14) [cytosol] -> Desmethylalfentanil (AM14) [periplasm]

211. Desmethylalfentanil (AM14) diffusion extracellular to periplasm
   Desmethylalfentanil (AM14) [extracellular space] <-> Desmethylalfentanil (AM14) [periplasm]

212. beta-glucuronidase reaction product export AM1c (cyclosporine), periplasmatic
   AM1c (cyclosporine) [cytosol] -> AM1c (cyclosporine) [periplasm]

213. AM1c (cyclosporine) diffusion extracellular to periplasm
   AM1c (cyclosporine) [extracellular space] <-> AM1c (cyclosporine) [periplasm]

214. AM1c-glucuronide (cyclosporine) diffusion extracellular to periplasm
   AM1c-glucuronide (cyclosporine) [extracellular space] <-> AM1c-glucuronide (cyclosporine) [periplasm]

215. Glucuronate transport in via proton symport AM1c-glucuronide (cyclosporine), periplasmatic
   AM1c-glucuronide (cyclosporine) [periplasm] + H+ [periplasm] -> AM1c-glucuronide (cyclosporine) [cytosol] + H+ [cytosol]